Pathway: Metabolic pathways - Mycolicibacterium mageritense (part 2 of 9)
KEGG pathway mmat01100
Organism: Mycolicibacterium mageritense (Prokaryotes > Bacteria > Actinomycetota > Mycolicibacterium)
The steps and any description are KEGG's general ones. This genome's genes are matched to them by orthology.

[Valine/isoleucine biosynthesis, pyruvate => valine / 2-oxobutanoate => isoleucine (module M00019, complete in this genome)]
9. (R)-2,3-Dihydroxy-3-methylpentanoate <=> (S)-3-Methyl-2-oxopentanoic acid. (R)-2,3-Dihydroxy-3-methylpentanoate <=> (S)-3-Methyl-2-oxopentanoic acid + H2O (R05070, EC 4.2.1.9). Catalysed by dihydroxy-acid dehydratase: ilvD_1, MMAGJ_20480, ilvD_2.
10. (S)-3-Methyl-2-oxopentanoic acid <=> L-Isoleucine. L-Isoleucine + 2-Oxoglutarate <=> (S)-3-Methyl-2-oxopentanoic acid + L-Glutamate (R02199, EC 2.6.1.42). Catalysed by branched-chain amino acid aminotransferase: MMAGJ_35840, ilvE.

[Glycolysis (Embden-Meyerhof pathway), glucose => pyruvate (module M00001, complete in this genome)]
1. alpha-D-Glucose <=> alpha-D-Glucose 6-phosphate. ATP + alpha-D-Glucose <=> ADP + alpha-D-Glucose 6-phosphate (R01786, EC 2.7.1.2). Catalysed by glucokinase: MMAGJ_06430, MMAGJ_42140, glk (MMAGJ_77120). Alternatively: Polyphosphate + alpha-D-Glucose <=> Polyphosphate + alpha-D-Glucose 6-phosphate (R02189, EC 2.7.1.63). Catalysed by polyphosphate glucokinase: MMAGJ_58040.
2. alpha-D-Glucose 6-phosphate <=> D-Fructose 6-phosphate. Reaction R13199 (pgi), as in step 9 of module M00004.
3. D-Fructose 6-phosphate <=> D-Fructose 1,6-bisphosphate. ATP + D-Fructose 6-phosphate <=> ADP + D-Fructose 1,6-bisphosphate (R00756, EC 2.7.1.11). Catalysed by 6-phosphofructokinase 2: MMAGJ_67320; ATP-dependent phosphofructokinase / diphosphate-dependent phosphofructokinase: pfkA_1 (MMAGJ_53450), pfkA_2 (MMAGJ_73910).
4. D-Fructose 1,6-bisphosphate <=> Glycerone phosphate + D-Glyceraldehyde 3-phosphate (R01068, EC 4.1.2.13). Catalysed by fructose-bisphosphate aldolase, class I: fbaB (MMAGJ_36270), MMAGJ_65370; fructose-bisphosphate aldolase, class II: fbaA (MMAGJ_13330), MMAGJ_21340, fba (MMAGJ_73990).
5. Glycerone phosphate <=> D-Glyceraldehyde 3-phosphate. D-Glyceraldehyde 3-phosphate <=> Glycerone phosphate (R01015, EC 5.3.1.1). Catalysed by triosephosphate isomerase (TIM): MMAGJ_25160, tpiA (MMAGJ_61060).
6. D-Glyceraldehyde 3-phosphate <=> 3-Phospho-D-glyceroyl phosphate. D-Glyceraldehyde 3-phosphate + Orthophosphate + NAD+ <=> 3-Phospho-D-glyceroyl phosphate + NADH + H+ (R01061, EC 1.2.1.12). Catalysed by glyceraldehyde 3-phosphate dehydrogenase (phosphorylating): gapA_1 (MMAGJ_36670), gapA_2 (MMAGJ_61040).
7. 3-Phospho-D-glyceroyl phosphate <=> 3-Phospho-D-glycerate. ATP + 3-Phospho-D-glycerate <=> ADP + 3-Phospho-D-glyceroyl phosphate (R01512, EC 2.7.2.3). Catalysed by phosphoglycerate kinase: pgk (MMAGJ_61050).
8. 3-Phospho-D-glycerate <=> 2-Phospho-D-glycerate. 2-Phospho-D-glycerate <=> 3-Phospho-D-glycerate (R01518, EC 5.4.2.11). Catalysed by 2,3-bisphosphoglycerate-dependent phosphoglycerate mutase: gpmA (MMAGJ_38170).
9. 2-Phospho-D-glycerate <=> Phosphoenolpyruvate. 2-Phospho-D-glycerate <=> Phosphoenolpyruvate + H2O (R00658, EC 4.2.1.11). Catalysed by enolase 1/2/3: eno (MMAGJ_07150).
10. Phosphoenolpyruvate <=> Pyruvate. ATP + Pyruvate <=> ADP + Phosphoenolpyruvate (R00200, EC 2.7.1.40). Catalysed by pyruvate kinase: pyk (MMAGJ_62590).

[Histidine biosynthesis, PRPP => histidine (module M00026, complete in this genome)]
1. 5-Phospho-alpha-D-ribose 1-diphosphate <=> 1-(5-Phospho-D-ribosyl)-ATP. 1-(5-Phospho-D-ribosyl)-ATP + Diphosphate <=> ATP + 5-Phospho-alpha-D-ribose 1-diphosphate (R01071, EC 2.4.2.17). Catalysed by ATP phosphoribosyltransferase: hisG (MMAGJ_71300).
2. 1-(5-Phospho-D-ribosyl)-ATP <=> Phosphoribosyl-AMP. 1-(5-Phospho-D-ribosyl)-ATP + H2O <=> Phosphoribosyl-AMP + Diphosphate (R04035, EC 3.6.1.31). Catalysed by phosphoribosyl-ATP pyrophosphohydrolase: hisE (MMAGJ_71310).
3. Phosphoribosyl-AMP <=> 5-(5-Phospho-D-ribosylaminoformimino)-1-(5-phosphoribosyl)-imidazole-4-carboxamide. Phosphoribosyl-AMP + H2O <=> 5-(5-Phospho-D-ribosylaminoformimino)-1-(5-phosphoribosyl)-imidazole-4-carboxamide (R04037, EC 3.5.4.19). Catalysed by phosphoribosyl-AMP cyclohydrolase: hisI (MMAGJ_62410).
4. 5-(5-Phospho-D-ribosylaminoformimino)-1-(5-phosphoribosyl)-imidazole-4-carboxamide <=> N-(5'-Phospho-D-1'-ribulosylformimino)-5-amino-1-(5''-phospho-D-ribosyl)-4-imidazolecarboxamide (R04640, EC 5.3.1.16). Catalysed by phosphoribosyl isomerase A: priA_2 (MMAGJ_62380).
5. N-(5'-Phospho-D-1'-ribulosylformimino)-5-amino-1-(5''-phospho-D-ribosyl)-4-imidazolecarboxamide <=> D-erythro-1-(Imidazol-4-yl)glycerol 3-phosphate. N-(5'-Phospho-D-1'-ribulosylformimino)-5-amino-1-(5''-phospho-D-ribosyl)-4-imidazolecarboxamide + L-Glutamine <=> D-erythro-1-(Imidazol-4-yl)glycerol 3-phosphate + 1-(5'-Phosphoribosyl)-5-amino-4-imidazolecarboxamide + L-Glutamate (R04558, EC 4.3.2.10). Catalysed by imidazole glycerol-phosphate synthase subunit HisF: hisF (MMAGJ_62400); imidazole glycerol-phosphate synthase subunit HisH: hisH (MMAGJ_62370).
6. D-erythro-1-(Imidazol-4-yl)glycerol 3-phosphate <=> 3-(Imidazol-4-yl)-2-oxopropyl phosphate. D-erythro-1-(Imidazol-4-yl)glycerol 3-phosphate <=> 3-(Imidazol-4-yl)-2-oxopropyl phosphate + H2O (R03457, EC 4.2.1.19). Catalysed by imidazoleglycerol-phosphate dehydratase: hisB (MMAGJ_62360).
7. 3-(Imidazol-4-yl)-2-oxopropyl phosphate <=> L-Histidinol phosphate. L-Histidinol phosphate + 2-Oxoglutarate <=> 3-(Imidazol-4-yl)-2-oxopropyl phosphate + L-Glutamate (R03243, EC 2.6.1.9). Catalysed by histidinol-phosphate aminotransferase: pat (MMAGJ_29750), MMAGJ_43640, hisC (MMAGJ_62350), MMAGJ_69160, MMAGJ_72820.
8. L-Histidinol phosphate <=> L-Histidinol. L-Histidinol phosphate + H2O <=> L-Histidinol + Orthophosphate (R03013, EC 3.1.3.15). Catalysed by histidinol-phosphatase: MMAGJ_50190.
9. L-Histidinol <=> L-Histidinal. L-Histidinol + NAD+ <=> L-Histidinal + NADH + H+ (R03012, EC 1.1.1.23). Catalysed by histidinol dehydrogenase: hisD_2 (MMAGJ_62340).
10. L-Histidinal <=> L-Histidine. L-Histidinal + H2O + NAD+ <=> L-Histidine + NADH + H+ (R01163, EC 1.1.1.23). Catalysed by histidinol dehydrogenase: hisD_2.

[Lysine biosynthesis, succinyl-DAP pathway, aspartate => lysine (module M00016, complete in this genome)]
1. L-Aspartate <=> 4-Phospho-L-aspartate. ATP + L-Aspartate <=> ADP + 4-Phospho-L-aspartate (R00480, EC 2.7.2.4). Catalysed by aspartate kinase: ask (MMAGJ_31100).
2. 4-Phospho-L-aspartate <=> L-Aspartate 4-semialdehyde. L-Aspartate 4-semialdehyde + Orthophosphate + NADP+ <=> 4-Phospho-L-aspartate + NADPH + H+ (R02291, EC 1.2.1.11). Catalysed by aspartate-semialdehyde dehydrogenase: asd (MMAGJ_31110).
3. L-Aspartate 4-semialdehyde <=> (2S,4S)-4-Hydroxy-2,3,4,5-tetrahydrodipicolinate. L-Aspartate 4-semialdehyde + Pyruvate <=> (2S,4S)-4-Hydroxy-2,3,4,5-tetrahydrodipicolinate + H2O (R10147, EC 4.3.3.7). Catalysed by 4-hydroxy-tetrahydrodipicolinate synthase: MMAGJ_06420, MMAGJ_48800, dapA (MMAGJ_56900), MMAGJ_62050, MMAGJ_69760.
4. (2S,4S)-4-Hydroxy-2,3,4,5-tetrahydrodipicolinate <=> 2,3,4,5-Tetrahydrodipicolinate. 2,3,4,5-Tetrahydrodipicolinate + NAD+ + H2O <=> (2S,4S)-4-Hydroxy-2,3,4,5-tetrahydrodipicolinate + NADH + H+ (R04198, EC 1.17.1.8). Catalysed by 4-hydroxy-tetrahydrodipicolinate reductase: dapB_2 (MMAGJ_15430), dapB_4 (MMAGJ_56650). Alternatively: 2,3,4,5-Tetrahydrodipicolinate + NADP+ + H2O <=> (2S,4S)-4-Hydroxy-2,3,4,5-tetrahydrodipicolinate + NADPH + H+ (R04199, EC 1.17.1.8). Catalysed by 4-hydroxy-tetrahydrodipicolinate reductase: dapB_2, dapB_4.
5. 2,3,4,5-Tetrahydrodipicolinate <=> N-Succinyl-2-L-amino-6-oxoheptanedioate. Succinyl-CoA + 2,3,4,5-Tetrahydrodipicolinate + H2O <=> CoA + N-Succinyl-2-L-amino-6-oxoheptanedioate (R04365, EC 2.3.1.117). Catalysed by 2,3,4,5-tetrahydropyridine-2,6-dicarboxylate N-succinyltransferase: dapD (MMAGJ_03990).
6. N-Succinyl-2-L-amino-6-oxoheptanedioate <=> N-Succinyl-LL-2,6-diaminoheptanedioate. N-Succinyl-LL-2,6-diaminoheptanedioate + 2-Oxoglutarate <=> N-Succinyl-2-L-amino-6-oxoheptanedioate + L-Glutamate (R04475, EC 2.6.1.17). Catalysed by acetylornithine/N-succinyldiaminopimelate aminotransferase: argD (MMAGJ_69510); N-succinyldiaminopimelate aminotransferase: MMAGJ_11920.
7. N-Succinyl-LL-2,6-diaminoheptanedioate <=> LL-2,6-Diaminoheptanedioate. N-Succinyl-LL-2,6-diaminoheptanedioate + H2O <=> Succinate + LL-2,6-Diaminoheptanedioate (R02734, EC 3.5.1.18). Catalysed by succinyl-diaminopimelate desuccinylase: dapE (MMAGJ_03980), MMAGJ_05470.
8. LL-2,6-Diaminoheptanedioate <=> meso-2,6-Diaminoheptanedioate (R02735, EC 5.1.1.7). Catalysed by diaminopimelate epimerase: dapF (MMAGJ_57230).
9. meso-2,6-Diaminoheptanedioate <=> L-Lysine. meso-2,6-Diaminoheptanedioate <=> L-Lysine + CO2 (R00451, EC 4.1.1.20). Catalysed by diaminopimelate decarboxylase: lysA_1 (MMAGJ_02210), lysA_2 (MMAGJ_07290), MMAGJ_31810, lysA_3 (MMAGJ_53030), lysA_4 (MMAGJ_67010).

[Gluconeogenesis, oxaloacetate => fructose-6P (module M00003, complete in this genome)]
1. Oxaloacetate <=> Phosphoenolpyruvate. GTP + Oxaloacetate <=> GDP + Phosphoenolpyruvate + CO2 (R00431, EC 4.1.1.32). Catalysed by phosphoenolpyruvate carboxykinase (GTP): pckG (MMAGJ_19770). Alternatively: ITP + Oxaloacetate <=> IDP + Phosphoenolpyruvate + CO2 (R00726, EC 4.1.1.32). Catalysed by phosphoenolpyruvate carboxykinase (GTP): pckG.
2. Phosphoenolpyruvate <=> 2-Phospho-D-glycerate. Reaction R00658 (eno), as in step 9 of module M00001.
3. 2-Phospho-D-glycerate <=> 3-Phospho-D-glycerate. Reaction R01518 (gpmA), as in step 8 of module M00001.
4. 3-Phospho-D-glycerate <=> 3-Phospho-D-glyceroyl phosphate. Reaction R01512 (pgk), as in step 7 of module M00001.
5. 3-Phospho-D-glyceroyl phosphate <=> D-Glyceraldehyde 3-phosphate. Reaction R01061 (gapA_1, gapA_2), as in step 6 of module M00001.
6. D-Glyceraldehyde 3-phosphate <=> Glycerone phosphate. Reaction R01015 (MMAGJ_25160, tpiA), as in step 5 of module M00001.
7. Glycerone phosphate + D-Glyceraldehyde 3-phosphate <=> D-Fructose 1,6-bisphosphate. Reaction R01068 (fbaB, MMAGJ_65370, fbaA, MMAGJ_21340, fba), as in step 4 of module M00001.
8. D-Fructose 1,6-bisphosphate <=> D-Fructose 6-phosphate. D-Fructose 1,6-bisphosphate + H2O <=> D-Fructose 6-phosphate + Orthophosphate (R00762, EC 3.1.3.11). Catalysed by fructose-1,6-bisphosphatase I / sedoheptulose-1,7-bisphosphatase: fbp (MMAGJ_36650); fructose-1,6-bisphosphatase II: glpX (MMAGJ_05750).

[Heme biosynthesis, bacteria, glutamyl-tRNA => coproporphyrin III => heme (module M00926, complete in this genome)]
1. L-Glutamyl-tRNA(Glu) <=> (S)-4-Amino-5-oxopentanoate. L-Glutamyl-tRNA(Glu) + NADPH + H+ <=> (S)-4-Amino-5-oxopentanoate + tRNA(Glu) + NADP+ (R04109, EC 1.2.1.70). Catalysed by glutamyl-tRNA reductase: hemA (MMAGJ_38620).
2. (S)-4-Amino-5-oxopentanoate <=> 5-Aminolevulinate. 5-Aminolevulinate <=> (S)-4-Amino-5-oxopentanoate (R02272, EC 5.4.3.8). Catalysed by glutamate-1-semialdehyde 2,1-aminomutase: MMAGJ_38440, hemL (MMAGJ_39200), MMAGJ_53060.
3. 5-Aminolevulinate <=> Porphobilinogen. 2 5-Aminolevulinate <=> Porphobilinogen + 2 H2O (R00036, EC 4.2.1.24). Catalysed by porphobilinogen synthase: hemB (MMAGJ_38650).
4. Porphobilinogen <=> Hydroxymethylbilane. 4 Porphobilinogen + H2O <=> Hydroxymethylbilane + 4 Ammonia (R00084, EC 2.5.1.61). Catalysed by hydroxymethylbilane synthase: hemC (MMAGJ_38630).
5. Hydroxymethylbilane <=> Uroporphyrinogen III. Hydroxymethylbilane <=> Uroporphyrinogen III + H2O (R03165, EC 4.2.1.75). Catalysed by uroporphyrinogen-III synthase: MMAGJ_17780; uroporphyrinogen III methyltransferase / synthase: hemD (MMAGJ_38640).
6. Uroporphyrinogen III <=> Coproporphyrinogen III. Uroporphyrinogen III <=> Coproporphyrinogen III + 4 CO2 (R03197, EC 4.1.1.37). Catalysed by uroporphyrinogen decarboxylase: hemE (MMAGJ_58340).
7. Coproporphyrinogen III <=> Coproporphyrin III. Coproporphyrinogen III + 3 Oxygen <=> Coproporphyrin III + 3 Hydrogen peroxide (R04178, EC 1.3.3.15). Catalysed by protoporphyrinogen/coproporphyrinogen III oxidase: hemG (MMAGJ_58350).
8. Coproporphyrin III <=> Fe-coproporphyrin III. Fe-coproporphyrin III + 2 H+ <=> Coproporphyrin III + Fe2+ (R11329, EC 4.99.1.9). Catalysed by protoporphyrin/coproporphyrin ferrochelatase: hemH (MMAGJ_61620).
9. Fe-coproporphyrin III <=> Heme. Fe-coproporphyrin III + 2 Hydrogen peroxide <=> Heme + 2 CO2 + 4 H2O (R11522, EC 1.3.98.5). Catalysed by hydrogen peroxide-dependent heme synthase: MMAGJ_58360.

[Deoxyribonucleotide biosynthesis, ADP/GDP/CDP/UDP => dATP/dGTP/dCTP/dUTP (module M00053, complete in this genome)]
1. ADP <=> dADP. dADP + Thioredoxin disulfide + H2O <=> Thioredoxin + ADP (R02017, EC 1.17.4.1). Catalysed by ribonucleoside-diphosphate reductase alpha chain: nrdE2 (MMAGJ_52200); ribonucleoside-diphosphate reductase beta chain: nrdB (MMAGJ_18630), nrdF2 (MMAGJ_52780).
2. dADP <=> dATP. ATP + dADP <=> ADP + dATP (R01137, EC 2.7.4.6). Catalysed by nucleoside-diphosphate kinase: ndk (MMAGJ_76680).
3. New starting compound: GDP <=> dGDP. dGDP + Thioredoxin disulfide + H2O <=> GDP + Thioredoxin (R02019, EC 1.17.4.1). Catalysed by ribonucleoside-diphosphate reductase alpha chain: nrdE2; ribonucleoside-diphosphate reductase beta chain: nrdB, nrdF2.
4. dGDP <=> dGTP. ATP + dGDP <=> ADP + dGTP (R01857, EC 2.7.4.6). Catalysed by nucleoside-diphosphate kinase: ndk.
5. New starting compound: CDP <=> dCDP. dCDP + Thioredoxin disulfide + H2O <=> Thioredoxin + CDP (R02024, EC 1.17.4.1). Catalysed by ribonucleoside-diphosphate reductase alpha chain: nrdE2; ribonucleoside-diphosphate reductase beta chain: nrdB, nrdF2.
6. dCDP <=> dCTP. ATP + dCDP <=> ADP + dCTP (R02326, EC 2.7.4.6). Catalysed by nucleoside-diphosphate kinase: ndk.
7. New starting compound: UDP <=> dUDP. dUDP + Thioredoxin disulfide + H2O <=> Thioredoxin + UDP (R02018, EC 1.17.4.1). Catalysed by ribonucleoside-diphosphate reductase alpha chain: nrdE2; ribonucleoside-diphosphate reductase beta chain: nrdB, nrdF2.
8. dUDP <=> dUTP. ATP + dUDP <=> ADP + dUTP (R02331, EC 2.7.4.6). Catalysed by nucleoside-diphosphate kinase: ndk.

[Siroheme biosynthesis, glutamyl-tRNA => siroheme (module M00846, complete in this genome)]
1. L-Glutamyl-tRNA(Glu) <=> (S)-4-Amino-5-oxopentanoate. Reaction R04109 (hemA), as in step 1 of module M00926.
2. (S)-4-Amino-5-oxopentanoate <=> 5-Aminolevulinate. Reaction R02272 (MMAGJ_38440, hemL, MMAGJ_53060), as in step 2 of module M00926.
3. 5-Aminolevulinate <=> Porphobilinogen. Reaction R00036 (hemB), as in step 3 of module M00926.
4. Porphobilinogen <=> Hydroxymethylbilane. Reaction R00084 (hemC), as in step 4 of module M00926.
5. Hydroxymethylbilane <=> Uroporphyrinogen III. Reaction R03165 (MMAGJ_17780, hemD), as in step 5 of module M00926.
6. Uroporphyrinogen III <=> Precorrin 2. 2 S-Adenosyl-L-methionine + Uroporphyrinogen III <=> 2 S-Adenosyl-L-homocysteine + Precorrin 2 (R03194, EC 2.1.1.107). Catalysed by uroporphyrin-III C-methyltransferase / precorrin-2 dehydrogenase / sirohydrochlorin ferrochelatase: cobA (MMAGJ_56060); uroporphyrinogen III methyltransferase / synthase: hemD.
7. Precorrin 2 <=> Sirohydrochlorin. Precorrin 2 + NAD+ <=> Sirohydrochlorin + NADH + H+ (R03947, EC 1.3.1.76). Catalysed by uroporphyrin-III C-methyltransferase / precorrin-2 dehydrogenase / sirohydrochlorin ferrochelatase: cobA.
8. Sirohydrochlorin <=> Siroheme. Siroheme + 2 H+ <=> Fe2+ + Sirohydrochlorin (R02864, EC 4.99.1.4). Catalysed by uroporphyrin-III C-methyltransferase / precorrin-2 dehydrogenase / sirohydrochlorin ferrochelatase: cobA.

[Pyrimidine deoxyribonucleotide biosynthesis, UDP => dTTP (module M00938, complete in this genome)]
1. UDP <=> dUDP. Reaction R02018 (nrdE2, nrdB, nrdF2), as in step 7 of module M00053.
2. dUDP <=> dUTP. Reaction R02331 (ndk), as in step 8 of module M00053.
3. dUTP <=> dUMP. dUTP + H2O <=> dUMP + Diphosphate (R02100, EC 3.6.1.23). Catalysed by dUTP diphosphatase: dut (MMAGJ_58090).
4. dUMP <=> dTMP. dUMP + 5,10-Methylenetetrahydrofolate <=> Dihydrofolate + dTMP (R02101, EC 2.1.1.45). Catalysed by thymidylate synthase: thyA (MMAGJ_56710). Alternatively: 5,10-Methylenetetrahydrofolate + dUMP + NADPH + H+ <=> Tetrahydrofolate + dTMP + NADP+ (R06613, EC 2.1.1.148). Catalysed by thymidylate synthase (FAD): thyX (MMAGJ_56890).
5. dTMP <=> dTDP. ATP + dTMP <=> ADP + dTDP (R02094, EC 2.7.4.9). Catalysed by dTMP kinase: tmk (MMAGJ_47750).
6. dTDP <=> dTTP. ATP + dTDP <=> ADP + dTTP (R02093, EC 2.7.4.6). Catalysed by nucleoside-diphosphate kinase: ndk.

[UDP-MurNAc biosynthesis, Fru-6P => UDP-MurNAc (module M00995, complete in this genome)]
1. D-Fructose 6-phosphate <=> D-Glucosamine 6-phosphate. L-Glutamine + D-Fructose 6-phosphate <=> L-Glutamate + D-Glucosamine 6-phosphate (R00768, EC 2.6.1.16). Catalysed by glutamine---fructose-6-phosphate transaminase (isomerizing): glmS (MMAGJ_44400), MMAGJ_45840.
2. D-Glucosamine 6-phosphate <=> alpha-D-Glucosamine 1-phosphate. alpha-D-Glucosamine 1-phosphate <=> D-Glucosamine 6-phosphate (R02060, EC 5.4.2.10). Catalysed by phosphoglucosamine mutase: glmM (MMAGJ_44330).
3. alpha-D-Glucosamine 1-phosphate <=> N-Acetyl-alpha-D-glucosamine 1-phosphate. Acetyl-CoA + alpha-D-Glucosamine 1-phosphate <=> CoA + N-Acetyl-alpha-D-glucosamine 1-phosphate (R05332, EC 2.3.1.157). Catalysed by bifunctional UDP-N-acetylglucosamine pyrophosphorylase / glucosamine-1-phosphate N-acetyltransferase: glmU (MMAGJ_07310).
4. N-Acetyl-alpha-D-glucosamine 1-phosphate <=> UDP-N-acetyl-alpha-D-glucosamine. UTP + N-Acetyl-alpha-D-glucosamine 1-phosphate <=> Diphosphate + UDP-N-acetyl-alpha-D-glucosamine (R00416, EC 2.7.7.23). Catalysed by bifunctional UDP-N-acetylglucosamine pyrophosphorylase / glucosamine-1-phosphate N-acetyltransferase: glmU.
5. UDP-N-acetyl-alpha-D-glucosamine <=> UDP-N-acetyl-3-(1-carboxyvinyl)-D-glucosamine. Phosphoenolpyruvate + UDP-N-acetyl-alpha-D-glucosamine <=> UDP-N-acetyl-3-(1-carboxyvinyl)-D-glucosamine + Orthophosphate (R00660, EC 2.5.1.7). Catalysed by UDP-N-acetylglucosamine 1-carboxyvinyltransferase: murA (MMAGJ_01960).
6. UDP-N-acetyl-3-(1-carboxyvinyl)-D-glucosamine <=> UDP-N-acetylmuramate. UDP-N-acetylmuramate + NAD+ <=> UDP-N-acetyl-3-(1-carboxyvinyl)-D-glucosamine + NADH + H+ (R03191, EC 1.3.1.98). Catalysed by UDP-N-acetylmuramate dehydrogenase: murB (MMAGJ_38110). Alternatively: UDP-N-acetylmuramate + NADP+ <=> UDP-N-acetyl-3-(1-carboxyvinyl)-D-glucosamine + NADPH + H+ (R03192, EC 1.3.1.98). Catalysed by UDP-N-acetylmuramate dehydrogenase: murB.

[Methylcitrate cycle (module M00982, complete in this genome)]
1. Oxaloacetate + Propanoyl-CoA <=> 2-Methylcitrate. 2-Methylcitrate + CoA <=> Propanoyl-CoA + Oxaloacetate + H2O (R00931, EC 2.3.3.5). Catalysed by 2-methylcitrate synthase: gltA1.
2. 2-Methylcitrate <=> 2-Methyl-trans-aconitate. Reaction R11263. No gene is listed for this step.
3. 2-Methyl-trans-aconitate <=> (Z)-But-2-ene-1,2,3-tricarboxylate. Reaction R11264. No gene is listed for this step.
Alternative to steps 2-3: 2-Methylcitrate <=> (Z)-But-2-ene-1,2,3-tricarboxylate. 2-Methylcitrate <=> (Z)-But-2-ene-1,2,3-tricarboxylate + H2O (R04424, EC 4.2.1.79). Catalysed by 2-methylcitrate dehydratase: MMAGJ_77630.
4. (Z)-But-2-ene-1,2,3-tricarboxylate <=> (2S,3R)-3-Hydroxybutane-1,2,3-tricarboxylate. (2S,3R)-3-Hydroxybutane-1,2,3-tricarboxylate <=> (Z)-But-2-ene-1,2,3-tricarboxylate + H2O (R04425, EC 4.2.1.99). Catalysed by aconitate hydratase A / 2-methylisocitrate dehydratase: MMAGJ_15350, acnA.
5. (2S,3R)-3-Hydroxybutane-1,2,3-tricarboxylate <=> Succinate. (2S,3R)-3-Hydroxybutane-1,2,3-tricarboxylate <=> Pyruvate + Succinate (R00409, EC 4.1.3.30). Catalysed by isocitrate/methylisocitrate lyase: aceA_1 (MMAGJ_37940), aceA_2 (MMAGJ_67280); methylisocitrate lyase: prpB (MMAGJ_77620).
6. Succinate <=> Fumarate. Reaction R02164 (sdhA_1, sdhA_2, MMAGJ_46220, MMAGJ_17960, sdhB, sdhC, MMAGJ_46040, frdA, frdB, MMAGJ_10430, frdD), as in step 8 of module M00009.
7. Fumarate <=> (S)-Malate. Reaction R01082 (MMAGJ_59780, fumC), as in step 9 of module M00009.
8. (S)-Malate <=> Oxaloacetate. Reaction R00361 (mqo_1, mqo_2), as in step 10 of module M00009.

[Ornithine biosynthesis, glutamate => ornithine (module M00028, complete in this genome)]
1. L-Glutamate <=> N-Acetyl-L-glutamate. Acetyl-CoA + L-Glutamate <=> CoA + N-Acetyl-L-glutamate (R00259, EC 2.3.1.1). Catalysed by amino-acid N-acetyltransferase: MMAGJ_57000; glutamate N-acetyltransferase / amino-acid N-acetyltransferase: argJ (MMAGJ_69530); N-acetylglutamate synthase: MMAGJ_37250.
2. N-Acetyl-L-glutamate <=> N-Acetyl-L-glutamate 5-phosphate. ATP + N-Acetyl-L-glutamate <=> ADP + N-Acetyl-L-glutamate 5-phosphate (R02649, EC 2.7.2.8). Catalysed by acetylglutamate kinase: argB (MMAGJ_69520).
3. N-Acetyl-L-glutamate 5-phosphate <=> N-Acetyl-L-glutamate 5-semialdehyde. N-Acetyl-L-glutamate 5-semialdehyde + Orthophosphate + NADP+ <=> N-Acetyl-L-glutamate 5-phosphate + NADPH + H+ (R03443, EC 1.2.1.38). Catalysed by N-acetyl-gamma-glutamyl-phosphate reductase: argC (MMAGJ_69540).
4. N-Acetyl-L-glutamate 5-semialdehyde <=> N-Acetylornithine. N-Acetylornithine + 2-Oxoglutarate <=> N-Acetyl-L-glutamate 5-semialdehyde + L-Glutamate (R02283, EC 2.6.1.11). Catalysed by acetylornithine/N-succinyldiaminopimelate aminotransferase: argD.
5. N-Acetylornithine <=> L-Ornithine. N-Acetylornithine + H2O <=> Acetate + L-Ornithine (R00669, EC 3.5.1.16). Catalysed by acetylornithine deacetylase: MMAGJ_19210. Alternatively: N-Acetylornithine + L-Glutamate <=> L-Ornithine + N-Acetyl-L-glutamate (R02282, EC 2.3.1.35). Catalysed by glutamate N-acetyltransferase / amino-acid N-acetyltransferase: argJ.

[Threonine biosynthesis, aspartate => homoserine => threonine (module M00018, complete in this genome)]
1. L-Aspartate <=> 4-Phospho-L-aspartate. Reaction R00480 (ask), as in step 1 of module M00016.
2. 4-Phospho-L-aspartate <=> L-Aspartate 4-semialdehyde. Reaction R02291 (asd), as in step 2 of module M00016.
3. L-Aspartate 4-semialdehyde <=> L-Homoserine. L-Homoserine + NAD+ <=> L-Aspartate 4-semialdehyde + NADH + H+ (R01773, EC 1.1.1.3). Catalysed by homoserine dehydrogenase: MMAGJ_02200. Alternatively: L-Homoserine + NADP+ <=> L-Aspartate 4-semialdehyde + NADPH + H+ (R01775, EC 1.1.1.3). Catalysed by homoserine dehydrogenase: MMAGJ_02200.
4. L-Homoserine <=> O-Phospho-L-homoserine. ATP + L-Homoserine <=> ADP + O-Phospho-L-homoserine (R01771, EC 2.7.1.39). Catalysed by homoserine kinase: thrB (MMAGJ_02180).
5. O-Phospho-L-homoserine <=> L-Threonine. O-Phospho-L-homoserine + H2O <=> L-Threonine + Orthophosphate (R01466, EC 4.2.3.1). Catalysed by threonine synthase: thrC (MMAGJ_02190).

[Purine degradation, xanthine => urea (module M00546, complete in this genome)]
1. Xanthine <=> Urate. Xanthine + NAD+ + H2O <=> Urate + NADH + H+ (R02103, EC 1.17.1.4). Catalysed by xanthine dehydrogenase molybdenum-binding subunit: MMAGJ_76340; xanthine dehydrogenase YagR molybdenum-binding subunit: MMAGJ_14180, MMAGJ_51760; xanthine dehydrogenase YagS FAD-binding subunit: MMAGJ_14170, MMAGJ_51780; xanthine dehydrogenase YagT iron-sulfur-binding subunit: MMAGJ_14160, MMAGJ_51770.
2. Urate <=> 5-Hydroxyisourate. Urate + Oxygen + H2O <=> 5-Hydroxyisourate + Hydrogen peroxide (R02106, EC 1.7.3.3). Catalysed by urate oxidase: MMAGJ_63580.
3. 5-Hydroxyisourate <=> 5-Hydroxy-2-oxo-4-ureido-2,5-dihydro-1H-imidazole-5-carboxylate. 5-Hydroxyisourate + H2O <=> 5-Hydroxy-2-oxo-4-ureido-2,5-dihydro-1H-imidazole-5-carboxylate (R06601, EC 3.5.2.17). Catalysed by 5-hydroxyisourate hydrolase: MMAGJ_63570.
4. 5-Hydroxy-2-oxo-4-ureido-2,5-dihydro-1H-imidazole-5-carboxylate <=> (S)-Allantoin. 5-Hydroxy-2-oxo-4-ureido-2,5-dihydro-1H-imidazole-5-carboxylate <=> (S)-Allantoin + CO2 (R06604, EC 4.1.1.97). Catalysed by 2-oxo-4-hydroxy-4-carboxy-5-ureidoimidazoline decarboxylase: MMAGJ_32910, MMAGJ_63560.
5. (S)-Allantoin <=> Allantoate. (S)-Allantoin + H2O <=> Allantoate (R02425, EC 3.5.2.5). Catalysed by allantoinase: allB (MMAGJ_63550).
6. Allantoate <=> Urea. Allantoate + H2O <=> (S)-Ureidoglycolate + Urea (R02422, EC 3.5.3.4). Catalysed by allantoicase: alc (MMAGJ_63540).

[Adenine ribonucleotide degradation, AMP => Urate (module M00958, complete in this genome)]
1. AMP <=> IMP. Reaction R00181. No gene is listed for this step.
2. IMP <=> Inosine. IMP + H2O <=> Inosine + Orthophosphate (R01126, EC 3.1.3.5). Catalysed by 5'-nucleotidase: MMAGJ_54390.
3. From the substrate of step 1: AMP <=> Adenosine. AMP + H2O <=> Adenosine + Orthophosphate (R00183, EC 3.1.3.5). Catalysed by 5'-nucleotidase: MMAGJ_54390.
4. Adenosine <=> Inosine. Adenosine + H2O <=> Inosine + Ammonia (R01560, EC 3.5.4.4). Catalysed by adenosine deaminase: add (MMAGJ_46130); purine-nucleoside/S-methyl-5'-thioadenosine phosphorylase / adenosine deaminase: MMAGJ_71910.
5. Inosine <=> Hypoxanthine. Inosine + Orthophosphate <=> Hypoxanthine + alpha-D-Ribose 1-phosphate (R01863, EC 2.4.2.1). Catalysed by purine-nucleoside phosphorylase: punA (MMAGJ_46300); purine-nucleoside/S-methyl-5'-thioadenosine phosphorylase / adenosine deaminase: MMAGJ_71910.
6. Hypoxanthine <=> Xanthine. Hypoxanthine + NAD+ + H2O <=> Xanthine + NADH + H+ (R01768, EC 1.17.1.4). Catalysed by xanthine dehydrogenase molybdenum-binding subunit: MMAGJ_76340; xanthine dehydrogenase YagR molybdenum-binding subunit: MMAGJ_14180, MMAGJ_51760; xanthine dehydrogenase YagS FAD-binding subunit: MMAGJ_14170, MMAGJ_51780; xanthine dehydrogenase YagT iron-sulfur-binding subunit: MMAGJ_14160, MMAGJ_51770.
7. Xanthine <=> Urate. Reaction R02103 (MMAGJ_76340, MMAGJ_14180, MMAGJ_51760, MMAGJ_14170, MMAGJ_51780, MMAGJ_14160, MMAGJ_51770), as in step 1 of module M00546.

[Ornithine-ammonia cycle (module M00978, complete in this genome)]
1. Ammonia <=> L-Glutamine. ATP + L-Glutamate + Ammonia <=> ADP + Orthophosphate + L-Glutamine (R00253, EC 6.3.1.2). Catalysed by glutamine synthetase: glnA4 (MMAGJ_11050), MMAGJ_17390, MMAGJ_18330, glnA3 (MMAGJ_18560), MMAGJ_25980, glnT_1 (MMAGJ_31040), glnA_1 (MMAGJ_38940), MMAGJ_55920, glnA4-1 (MMAGJ_65790), glnA_2 (MMAGJ_65870), MMAGJ_70290, MMAGJ_70300, glnA_3 (MMAGJ_72570), glnA_4 (MMAGJ_72630), glnT_2 (MMAGJ_73820), glnA_5 (MMAGJ_74420), glnN (MMAGJ_77090).
2. L-Glutamine <=> Carbamoyl phosphate. 2 ATP + L-Glutamine + HCO3- + H2O <=> 2 ADP + Orthophosphate + L-Glutamate + Carbamoyl phosphate (R00575, EC 6.3.5.5). Catalysed by carbamoyl-phosphate synthase large subunit: carB (MMAGJ_60560); carbamoyl-phosphate synthase small subunit: carA (MMAGJ_60550).
3. Carbamoyl phosphate <=> L-Citrulline. Carbamoyl phosphate + L-Ornithine <=> Orthophosphate + L-Citrulline (R01398, EC 2.1.3.3). Catalysed by ornithine carbamoyltransferase: argF (MMAGJ_69500).
4. L-Citrulline <=> N-(L-Arginino)succinate. ATP + L-Citrulline + L-Aspartate <=> AMP + Diphosphate + N-(L-Arginino)succinate (R01954, EC 6.3.4.5). Catalysed by argininosuccinate synthase: argG (MMAGJ_69480).
5. N-(L-Arginino)succinate <=> L-Arginine. N-(L-Arginino)succinate <=> Fumarate + L-Arginine (R01086, EC 4.3.2.1). Catalysed by argininosuccinate lyase: argH (MMAGJ_69470).
6. L-Arginine <=> CO2 + Ammonia. L-Arginine + 2 H2O <=> L-Ornithine + CO2 + 2 Ammonia (R13308, EC 3.5.3.27). Catalysed by arginine dihydrolase: MMAGJ_42530.

[Shikimate pathway, phosphoenolpyruvate + erythrose-4P => chorismate (module M00022, complete in this genome)]
1. Phosphoenolpyruvate + D-Erythrose 4-phosphate <=> 2-Dehydro-3-deoxy-D-arabino-heptonate 7-phosphate. Reaction R01826. No gene is listed for this step.
2. 2-Dehydro-3-deoxy-D-arabino-heptonate 7-phosphate <=> 3-Dehydroquinate. 2-Dehydro-3-deoxy-D-arabino-heptonate 7-phosphate <=> 3-Dehydroquinate + Orthophosphate (R03083, EC 4.2.3.4). Catalysed by 3-dehydroquinate synthase: aroB (MMAGJ_60300).
3. 3-Dehydroquinate <=> 3-Dehydroshikimate. 3-Dehydroquinate <=> 3-Dehydroshikimate + H2O (R03084, EC 4.2.1.10). Catalysed by 3-dehydroquinate dehydratase II: aroQ (MMAGJ_48410).
4. 3-Dehydroshikimate <=> Shikimate. Reaction R02413. No gene is listed for this step.
5. Shikimate <=> Shikimate 3-phosphate. ATP + Shikimate <=> ADP + Shikimate 3-phosphate (R02412, EC 2.7.1.71). Catalysed by shikimate kinase: aroK_1 (MMAGJ_60290).
6. Shikimate 3-phosphate <=> 5-O-(1-Carboxyvinyl)-3-phosphoshikimate. Phosphoenolpyruvate + Shikimate 3-phosphate <=> Orthophosphate + 5-O-(1-Carboxyvinyl)-3-phosphoshikimate (R03460, EC 2.5.1.19). Catalysed by 3-phosphoshikimate 1-carboxyvinyltransferase: aroA (MMAGJ_47960).
7. 5-O-(1-Carboxyvinyl)-3-phosphoshikimate <=> Chorismate. 5-O-(1-Carboxyvinyl)-3-phosphoshikimate <=> Chorismate + Orthophosphate (R01714, EC 4.2.3.5). Catalysed by chorismate synthase: aroC (MMAGJ_60280).

[Guanine ribonucleotide biosynthesis, IMP => GDP,GTP (module M00050, complete in this genome)]
1. IMP <=> Xanthosine 5'-phosphate. IMP + NAD+ + H2O <=> Xanthosine 5'-phosphate + NADH + H+ (R01130, EC 1.1.1.205). Catalysed by IMP dehydrogenase: guaB (MMAGJ_44690), MMAGJ_44700.
2. Xanthosine 5'-phosphate <=> GMP. ATP + Xanthosine 5'-phosphate + Ammonia <=> AMP + Diphosphate + GMP (R01230, EC 6.3.5.2). Catalysed by GMP synthase (glutamine-hydrolysing): guaA (MMAGJ_44810). Alternatively: ATP + Xanthosine 5'-phosphate + L-Glutamine + H2O <=> AMP + Diphosphate + GMP + L-Glutamate (R01231, EC 6.3.5.2). Catalysed by GMP synthase (glutamine-hydrolysing): guaA.
3. GMP <=> GDP. ATP + GMP <=> ADP + GDP (R00332, EC 2.7.4.8). Catalysed by guanylate kinase: gmk (MMAGJ_60610).
4. GDP <=> GTP. ATP + GDP <=> ADP + GTP (R00330, EC 2.7.4.6). Catalysed by nucleoside-diphosphate kinase: ndk.

[Pyrimidine ribonucleotide biosynthesis, UMP => UDP/UTP,CDP/CTP (module M00052, complete in this genome)]
1. UMP <=> UDP. ATP + UMP <=> ADP + UDP (R00158, EC 2.7.4.22). Catalysed by uridylate kinase: pyrH (MMAGJ_55420).
2. UDP <=> UTP. ATP + UDP <=> ADP + UTP (R00156, EC 2.7.4.6). Catalysed by nucleoside-diphosphate kinase: ndk.
3. UTP <=> CTP. ATP + UTP + Ammonia <=> ADP + Orthophosphate + CTP (R00571, EC 6.3.4.2). Catalysed by CTP synthase: pyrG (MMAGJ_69290). Alternatively: ATP + UTP + L-Glutamine + H2O <=> ADP + Orthophosphate + CTP + L-Glutamate (R00573, EC 6.3.4.2). Catalysed by CTP synthase: pyrG.
4. CTP <=> CDP. ATP + CDP <=> ADP + CTP (R00570, EC 2.7.4.6). Catalysed by nucleoside-diphosphate kinase: ndk.

[Ectoine biosynthesis, aspartate => ectoine (module M00033, complete in this genome)]
1. L-Aspartate <=> 4-Phospho-L-aspartate. Reaction R00480 (ask), as in step 1 of module M00016.
2. 4-Phospho-L-aspartate <=> L-Aspartate 4-semialdehyde. Reaction R02291 (asd), as in step 2 of module M00016.
3. L-Aspartate 4-semialdehyde <=> L-2,4-Diaminobutanoate. L-Glutamate + L-Aspartate 4-semialdehyde <=> 2-Oxoglutarate + L-2,4-Diaminobutanoate (R06977, EC 2.6.1.76). Catalysed by diaminobutyrate-2-oxoglutarate transaminase: ectB (MMAGJ_71010).
4. L-2,4-Diaminobutanoate <=> N(gamma)-Acetyldiaminobutyrate. L-2,4-Diaminobutanoate + Acetyl-CoA <=> N(gamma)-Acetyldiaminobutyrate + CoA (R06978, EC 2.3.1.178). Catalysed by L-2,4-diaminobutyric acid acetyltransferase: ectA (MMAGJ_71020).
5. N(gamma)-Acetyldiaminobutyrate <=> Ectoine. N(gamma)-Acetyldiaminobutyrate <=> H2O + Ectoine (R06979, EC 4.2.1.108). Catalysed by L-ectoine synthase: ectC (MMAGJ_71000).

[NAD biosynthesis, aspartate => quinolinate => NAD (module M00115, complete in this genome)]
1. L-Aspartate <=> Iminoaspartate. L-Aspartate + Oxygen <=> Iminoaspartate + Hydrogen peroxide (R00481, EC 1.4.3.16). Catalysed by L-aspartate oxidase: nadB (MMAGJ_62300).
2. Iminoaspartate <=> Quinolinate. Quinolinate + 2 H2O + Orthophosphate <=> Iminoaspartate + Glycerone phosphate (R04292, EC 2.5.1.72). Catalysed by quinolinate synthase: nadA (MMAGJ_62290).
3. Quinolinate <=> Nicotinate D-ribonucleotide. Nicotinate D-ribonucleotide + Diphosphate + CO2 <=> Quinolinate + 5-Phospho-alpha-D-ribose 1-diphosphate (R03348, EC 2.4.2.19). Catalysed by nicotinate-nucleotide pyrophosphorylase (carboxylating): nadC (MMAGJ_62310).
4. Nicotinate D-ribonucleotide <=> Deamino-NAD+. ATP + Nicotinate D-ribonucleotide <=> Diphosphate + Deamino-NAD+ (R03005, EC 2.7.7.18). Catalysed by nicotinate-nucleotide adenylyltransferase: nadD (MMAGJ_76520).
5. Deamino-NAD+ <=> NAD+. ATP + Deamino-NAD+ + L-Glutamine + H2O <=> AMP + Diphosphate + NAD+ + L-Glutamate (R00257, EC 6.3.5.1). Catalysed by NAD+ synthase (glutamine-hydrolysing): nadE (MMAGJ_76580).

[Pantothenate biosynthesis, valine/L-aspartate => pantothenate (module M00119, complete in this genome)]
1. L-Valine <=> 3-Methyl-2-oxobutanoic acid. Reaction R01214 (MMAGJ_35840, ilvE), as in step 5 of module M00019.
2. 3-Methyl-2-oxobutanoic acid <=> 2-Dehydropantoate. 5,10-Methylenetetrahydrofolate + 3-Methyl-2-oxobutanoic acid + H2O <=> Tetrahydrofolate + 2-Dehydropantoate (R01226, EC 2.1.2.11). Catalysed by 3-methyl-2-oxobutanoate hydroxymethyltransferase: panB (MMAGJ_72670).
3. 2-Dehydropantoate <=> (R)-Pantoate. (R)-Pantoate + NADP+ <=> 2-Dehydropantoate + NADPH + H+ (R02472, EC 1.1.1.169). Catalysed by 2-dehydropantoate 2-reductase: MMAGJ_16360, panE (MMAGJ_28620), MMAGJ_59980.
